Organism: Bos taurus
Category: Metabolic

Reactions and transport:
1. NADH + Dihydroxyacetone phosphate + Hydrogen Ion => NAD + Glycerol 3-phosphate; catalyst: Glycerol-3-phosphate dehydrogenase [NAD(+)], cytoplasmic (GPD1)
2. Glycerol 3-phosphate + cis-Vaccenoyl-CoA => Coenzyme A + LPA(18:1(11Z)/0:0); catalyst: Dihydroxyacetone phosphate acyltransferase (GNPAT)
3. Transport: LPA(18:1(11Z)/0:0) [Mitochondrial Outer Membrane] => LPA(18:1(11Z)/0:0) [Endoplasmic Reticulum Membrane]
4. alpha-Linolenoyl-CoA + LPA(18:1(11Z)/0:0) => Coenzyme A + PA(18:1(11Z)/18:3(9Z,12Z,15Z)); catalyst: 1-acyl-sn-glycerol-3-phosphate acyltransferase alpha (AGPAT1)
5. Water + PA(18:1(11Z)/18:3(9Z,12Z,15Z)) => DG(18:1(11Z)/18:3(9Z,12Z,15Z)/0:0) + Phosphate; catalyst: Lipin 1 (LPIN1)
6. DG(18:1(11Z)/18:3(9Z,12Z,15Z)/0:0) + Stearidonoyl-CoA => Coenzyme A + TG(18:1(11Z)/18:3(9Z,12Z,15Z)/18:4(6Z,9Z,12Z,15Z)); catalyst: Diacylglycerol O-acyltransferase 1 (DGAT1)

Linked pathways:
Glycolysis via Dihydroxyacetone phosphate

Proteins:
Glycerol-3-phosphate dehydrogenase [NAD(+)], cytoplasmic (GPD1, Q5EA88); Dihydroxyacetone phosphate acyltransferase (GNPAT, A4IF87); Lipin 1 (LPIN1, E1BPE8); Diacylglycerol O-acyltransferase 1 (DGAT1, Q8MK44); 1-acyl-sn-glycerol-3-phosphate acyltransferase alpha (AGPAT1, Q95JH2)

Metabolites:
Coenzyme A; DG(18:1(11Z)/18:3(9Z,12Z,15Z)/0:0); Dihydroxyacetone phosphate; Glycerol 3-phosphate; Hydrogen Ion; LPA(18:1(11Z)/0:0); NAD; NADH; PA(18:1(11Z)/18:3(9Z,12Z,15Z)); Phosphate; Stearidonoyl-CoA; TG(18:1(11Z)/18:3(9Z,12Z,15Z)/18:4(6Z,9Z,12Z,15Z)); Water; alpha-Linolenoyl-CoA; cis-Vaccenoyl-CoA

Description:
A triglyceride (TG, triacylglycerol, TAG, or triacylglyceride) is an ester derived from glycerol and three fatty acids. Triglycerides are the main constituents of body fat in humans and other animals, as well as vegetable fat. They are also present in the blood to enable the bidirectional transference of adipose fat and blood glucose from the liver, and are a major component of human skin oils (Wikipedia). De novo biosynthesis of triglycerides is also known as the phosphatidic acid pathway, and it is mainly associated with the liver and adipose tissue. All membrane-localized enzymes are coloured dark green in the image. First, dihydroxyacetone phosphate (or glycerone phosphate) from glycolysis is used by the cytosolic enzyme glycerol-3-phosphate dehydrogenase [NAD(+)] to synthesize sn-glycerol 3-phosphate. Second, the mitochondrial outer membrane enzyme glycerol-3-phosphate acyltransferase esterifies an acyl-group to the sn-1 position of sn-glycerol 3-phosphate to form 1-acyl-sn-glycerol 3-phosphate (lysophosphatidic acid or LPA). The next three steps are localized to the endoplasmic reticulum membrane. The enzyme 1-acyl-sn-glycerol-3-phosphate acyltransferase converts LPA into phosphatidic acid (1,2-diacyl-sn-glycerol 3-phosphate) by esterifying an acyl-group to the sn-2 position of the glycerol backbone. Next, magnesium-dependent phosphatidate phosphatase catalyzes the conversion of phosphatidic acid into diacylglycerol. Last, the enzyme diacylglycerol O-acyltransferase synthesizes triacylglycerol from diacylglycerol and a fatty acyl-CoA.

Pathway: De Novo Triacylglycerol Biosynthesis TG(18:1(11Z)/18:3(9Z,12Z,15Z)/18:4(6Z,9Z,12Z,15Z)) (SMP0074936, PW075952)